Pentose and glucuronate interconversions in Enterococcus faecalis ATCC 6055
Subsystem of AGORA2 Enterococcus faecalis ATCC 6055, a genome-scale metabolic model of Enterococcus faecalis ATCC 6055, version 2.01. It holds 15 reactions and 19 genes.

reaction | equation | compartment | EC | gene rule | PMID
A5PISO: arabinose-5-phosphate isomerase | D-ribulose 5-phosphate(2-) <=> D-Arabinose 5-phosphate | cytosol | 5.3.1.13 | WOU_RS06480 | -
ABNTHL: D-Arabinonate hydro-lyase | D-Arabinonate <=> 2-Dehydro-3-deoxy-D-xylonate + H2O | cytosol | - | WP_010828448.1 | -
ABTOXy: L-arabinitol:NADP oxidoreductase | L-arabinitol + NADP+ <=> L-arabinose + H+ + NADPH | cytosol | 1.1.1.21 | WOU_RS09775 or WOU_RS06680 | -
ARAI: L-arabinose isomerase | L-arabinose <=> L-Ribulose | cytosol | 5.3.1.4 | WOU_RS15410 or WP_002356580.1 | -
DOGDH: 2-deoxy-D-gluconate 3-dehydrogenase | 2-Deoxy-D-gluconate + NAD+ <=> 3-Dehydro-2-deoxy-D-gluconate + H+ + NADH | cytosol | - | WOU_RS06485 | -
GLCNOR: D-Gluconate:NAD+ 5-oxidoreductase | D-gluconate + NAD+ <=> 5-Dehydro-D-gluconate + H+ + NADH | cytosol | - | WP_010707858.1 | -
GLRNTPT: ATP:D-galacturonate 1-phosphotransferase | ATP + D-Galacturonate <=> ADP + D-Galacturonate 1-phosphate | cytosol | - | WP_002355702.1 | -
MNNH: D-mannonate hydrolyase | D-Mannonate => 2-Dehydro-3-deoxy-D-gluconate + H2O | cytosol | 4.2.1.8 | WP_002388613.1 or WOU_RS18755 | -
DDGLK: 2-dehydro-3-deoxygluconokinase | 2-Dehydro-3-deoxy-D-gluconate + ATP => 2-Dehydro-3-deoxy-D-gluconate 6-phosphate + ADP + H+ | cytosol | 2.7.1.178, 2.7.1.45 | WOU_RS06475 or WOU_RS16285 | -
DGC3D2: 2-deoxy-D-gluconate 3-dehydrogenase | 2-Dehydro-3-deoxy-D-gluconate + NAD+ <=> 2,5-Diketo-3-deoxy-D-gluconate + H+ + NADH | cytosol | - | WOU_RS06485 | -
RB5PE: L-ribulose-5-phosphate 3-epimerase | L-Ribulose 5-phosphate <=> L-Xylulose 5-phosphate | cytosol | 5.1.3.22, 5.-.-.- | 1169311.3.2757_38.peg | -
RBP4E: L-ribulose-phosphate 4-epimerase | L-Ribulose 5-phosphate <=> D-xylulose 5-phosphate(2-) | cytosol | 5.1.3.4 | WOU_RS09750 or WP_010828717.1 | -
UDPG46HL: UDP-glucose 4,6-hydro-lyase (UDP-4-dehydro-6-deoxy-D-glucose-forming) | UDPglucose <=> H2O + UDP-4-dehydro-6-deoxy-D-glucose | cytosol | - | WOU_RS18755 or WP_002388613.1 | -
UDPGALPT: UDPgalactose:UDP-N-acetyl-D-glucosamine galactose phosphotransferase | UDP-N-acetyl-alpha-D-glucosamine(2-) + UDP-D-galactose(2-) <=> H+ + UDP-N-acetyl-6-(D-galactose-1-phospho)-D-glucosamine + UMP | cytosol | - | WP_010707392.1 | -
XYLI1: xylose isomerase | aldehydo-D-xylose <=> D-xylulose | cytosol | 5.3.1.5 | WOU_RS11150 or WP_002357685.1 | -

Genes: WOU_RS06480, WP_010828448.1, WOU_RS09775, WOU_RS06680, WOU_RS15410, WP_002356580.1, WOU_RS06475, WOU_RS16285, WOU_RS06485, WP_010707858.1, WP_002355702.1, WP_002388613.1, WOU_RS18755, 1169311.3.2757_38.peg, WOU_RS09750, WP_010828717.1, WP_010707392.1, WOU_RS11150, WP_002357685.1